# Cardiolipin Biosynthesis CL(18:1(9Z)/20:4(5Z,8Z,11Z,14Z)/16:1(9Z)/16:0) (PW298629)

Organism: Mus musculus
Category: Metabolic
Propagated by homology from PW217258

## Description
Cardiolipin (CL) is an important component of the inner mitochondrial membrane where it constitutes about 20% of the total lipid composition. It is essential for the optimal function of numerous enzymes that are involved in mitochondrial energy metabolism (Wikipedia). Cardiolipin biosynthesis occurs mainly in the mitochondria, but there also exists an alternative synthesis route for CDP-diacylglycerol that takes place in the endoplasmic reticulum. This second route may supplement this pathway. All membrane-localized enzymes are coloured dark green in the image. First, dihydroxyacetone phosphate (or glycerone phosphate) from glycolysis is used by the cytosolic enzyme glycerol-3-phosphate dehydrogenase [NAD(+)] to synthesize sn-glycerol 3-phosphate. Second, the mitochondrial outer membrane enzyme glycerol-3-phosphate acyltransferase esterifies an acyl-group to the sn-1 position of sn-glycerol 3-phosphate to form 1-acyl-sn-glycerol 3-phosphate (lysophosphatidic acid or LPA). Third, the enzyme 1-acyl-sn-glycerol-3-phosphate acyltransferase converts LPA into phosphatidic acid (PA or 1,2-diacyl-sn-glycerol 3-phosphate) by esterifying an acyl-group to the sn-2 position of the glycerol backbone. PA is then transferred to the inner mitochondrial membrane to continue cardiolipin synthesis. Fourth, magnesium-dependent phosphatidate cytidylyltransferase catalyzes the conversion of PA into CDP-diacylglycerol. Fifth, CDP-diacylglycerol--glycerol-3-phosphate 3-phosphatidyltransferase synthesizes phosphatidylglycerophosphate (PGP). Sixth, phosphatidylglycerophosphatase and protein-tyrosine phosphatase dephosphorylates PGP to form phosphatidylglycerol (PG). Last, cardiolipin synthase catalyzes the synthesis of cardiolipin by transferring a phosphatidyl group from a second CDP-diacylglycerol to PG. It requires a divalent metal cation cofactor.

## Reactions among these elements
1. Dihydroxyacetone phosphate + NADH => Glycerol 3-phosphate + NAD; catalyst: Glycerol-3-phosphate dehydrogenase [NAD(+)], cytoplasmic (Gpd1)
2. Oleoyl-CoA + Glycerol 3-phosphate => Coenzyme A + LysoPA(18:1(9Z)/0:0); catalyst: Glycerol-3-phosphate acyltransferase (Gpam), glycerol-3-phosphate acyltransferase
3. LysoPA(18:1(9Z)/0:0) + Arachidonyl-CoA => PA(18:1(9Z)/20:4(5Z,8Z,11Z,14Z)) + Coenzyme A; catalyst: 1-Acyl-sn-glycerol-3-phosphate acyltransferase epsilon (Agpat5)
4. Cytidine triphosphate + PA(18:1(9Z)/20:4(5Z,8Z,11Z,14Z)) => Pyrophosphate + CDP-DG(18:1(9Z)/20:4(5Z,8Z,11Z,14Z)); catalyst: Phosphatidate cytidylyltransferase 2 (Cds2)
5. CDP-DG(18:1(9Z)/20:4(5Z,8Z,11Z,14Z)) + Glycerol 3-phosphate => PGP(18:1(9Z)/20:4(5Z,8Z,11Z,14Z)) + Cytidine monophosphate; catalyst: CDP-diacylglycerol--glycerol-3-phosphate 3-phosphatidyltransferase, mitochondrial (Pgs1)

## Proteins
Glycerol-3-phosphate dehydrogenase [NAD(+)], cytoplasmic (Gpd1, P13707); Glycerol-3-phosphate dehydrogenase [NAD(+)], cytoplasmic (Gpd1, Q5DTS5); 1-Acyl-sn-glycerol-3-phosphate acyltransferase epsilon (Agpat5, Q9D1E8); 1-acyl-sn-glycerol-3-phosphate acyltransferase epsilon (Agpat5, Q8CGN6); Phosphatidate cytidylyltransferase 2 (Cds2, Q99L43); Phosphatidate cytidylyltransferase 2 (Cds2, Q6NSU1); CDP-diacylglycerol--glycerol-3-phosphate 3-phosphatidyltransferase, mitochondrial (Pgs1, Q8BHF7); CDP-diacylglycerol--glycerol-3-phosphate 3-phosphatidyltransferase, mitochondrial (Pgs1, Q8R4R7); Phosphatidylglycerophosphatase and protein-tyrosine phosphatase 1 (Ptpmt1, Q66GT5); Phosphatidylglycerophosphatase and protein-tyrosine phosphatase 1 (Ptpmt1, Q9D622); Glycerol-3-phosphate acyltransferase; Cardiolipin synthase

## Genes in the diagram
Gpam, Crls1

## Metabolites
Arachidonyl-CoA; CDP-DG(16:1(9Z)/16:0); CDP-DG(18:1(9Z)/20:4(5Z,8Z,11Z,14Z)); Coenzyme A; Cytidine monophosphate; Cytidine triphosphate; Dihydroxyacetone phosphate; Glycerol 3-phosphate; Hydrogen Ion; LysoPA(18:1(9Z)/0:0); NAD; NADH; Oleoyl-CoA; PA(18:1(9Z)/20:4(5Z,8Z,11Z,14Z)); PG(16:0/16:0); PGP(18:1(9Z)/20:4(5Z,8Z,11Z,14Z)); Phosphate; Pyrophosphate; Water